iMM904 (silicolife/yeastchassis): Anaplerotic reactions
Organism: Saccharomyces cerevisiae S288C
10 reactions and 11 genes.

1. fructose bisphosphatase (FBP), EC 3.1.3.11
   D Fructose 1 6 bisphosphate + H2O => D Fructose 6 phosphate + Phosphate  (cytosol)
   Genes: FBP1

2. Isocitrate lyase (ICL), EC 4.1.3.1
   Isocitrate => Glyoxylate + Succinate  (cytosol)
   Genes: ICL1

3. malate synthase (MALSp), EC 4.1.3.2
   Acetyl CoA + Glyoxylate + H2O => Coenzyme A + H + L Malate  (peroxisome)
   Genes: DAL7 or MLS1

4. 2 methylcitrate synthase (MCITSm), EC 4.1.3.31
   H2O + Oxaloacetate + Propanoyl CoA => 2 Methylcitrate + Coenzyme A + H  (mitochondria)
   Genes: CIT3

5. aconitase mitochondrial (ACONT3m), EC 4.2.1.3
   2 Methylcitrate <=> methylisocitrate  (mitochondria)
   Genes: PDH1

6. methylisocitrate lyase (MCITL2m), EC 4.1.3.30
   methylisocitrate => Pyruvate + Succinate  (mitochondria)
   Genes: ICL2

7. malic enzyme NAD mitochondrial (ME1m), EC 1.1.1.38
   L Malate + Nicotinamide adenine dinucleotide => CO2 + Nicotinamide adenine dinucleotide reduced + Pyruvate  (mitochondria)
   Genes: MAE1

8. malic enzyme NADP mitochondrial (ME2m), EC 1.1.1.40
   L Malate + Nicotinamide adenine dinucleotide phosphate => CO2 + Nicotinamide adenine dinucleotide phosphate reduced + Pyruvate  (mitochondria)
   Genes: MAE1

9. pyruvate carboxylase (PC), EC 6.4.1.1
   ATP + Bicarbonate + Pyruvate => ADP + H + Oxaloacetate + Phosphate  (cytosol)
   Genes: PYC1 or PYC2

10. phosphoenolpyruvate carboxykinase (PPCK), EC 4.1.1.49
   ATP + Oxaloacetate => ADP + CO2 + Phosphoenolpyruvate  (cytosol)
   Genes: PCK1

Genes: PDH1, FBP1, ICL1, DAL7, MLS1, ICL2, CIT3, MAE1, PYC1, PYC2, PCK1